One subsystem of AGORA2 Bacillus cereus VDM021, a genome-scale metabolic model of Bacillus cereus VDM021, version 2.01: 18 reactions and 26 genes.

- 5-amino-1-(5-phospho-D-ribosyl)imidazole + H2O → 4-Amino-5-hydroxymethyl-2-methylpyrimidine + glycolaldehyde + 0.5 O2 + phosphate in the cytosol. 4-amino-5-hydroxymethyl-2-methylpyrimidine synthetase, encoded by KOY_RS01390. MetaNetX MNXR80464.
- 4-Amino-5-hydroxymethyl-2-methylpyrimidine + ATP → 4-Amino-2-methyl-5-phosphomethylpyrimidine + ADP + H+ in the cytosol. hydroxymethylpyrimidine kinase (ATP) (EC 2.7.1.49), encoded by KOY_RS05030. MetaNetX MNXR2985.
- 4-Amino-2-methyl-5-phosphomethylpyrimidine + ATP → 2-Methyl-4-amino-5-hydroxymethylpyrimidine diphosphate + ADP in the cytosol. phosphomethylpyrimidine kinase (EC 2.7.4.7), encoded by 1085386.3.1269_18.peg. MetaNetX MNXR69768.
- 2-Methyl-4-amino-5-hydroxymethylpyrimidine diphosphate + 4-Methyl-5-(2-phosphoethyl)-thiazole + H+ → Diphosphate + Thiamin monophosphate in the cytosol. thiamine-phosphate diphosphorylase (EC 2.5.1.3), encoded by KOY_RS03550. MetaNetX MNXR55960.
- ATP + Thiamin monophosphate → ADP + Thiamine diphosphate in the cytosol. thiamine-phosphate kinase (EC 2.7.4.16), no gene assigned.
- H2O + Thiamine diphosphate → H+ + phosphate + Thiamin monophosphate in the cytosol. Thiamin Pyrophosphatase (EC 3.6.1.-, 3.6.1.15), encoded by WP_016116508.1. KEGG R00615; MetaNetX MNXR104756.
- 2-Methyl-4-amino-5-hydroxymethylpyrimidine diphosphate + 4-Methyl-5-[2-(phosphonooxy)ethyl]-1,3-thiazole-2-carboxylate + 2 H+ ⇌ CO2 + Diphosphate + Thiamin monophosphate in the cytosol. Thiamine-phosphate diphosphorylase, encoded by 1085386.3.974_5.peg.
- 5-amino-1-(5-phospho-D-ribosyl)imidazole + H2O + NAD+ → 4-Amino-2-methyl-5-phosphomethylpyrimidine + 2 Formate + 3 H+ + NADH in the cytosol. 4-amino-2-methyl-5-phosphomethylpyrimidine synthetase, no gene assigned. MetaNetX MNXR68362.
- 5-amino-1-(5-phospho-D-ribosyl)imidazole + S-Adenosyl-L-methionine → 4-Amino-2-methyl-5-phosphomethylpyrimidine + carbon monoxide + 5-Deoxyadenosine + Formate + 2 H+ + L-methionine in the cytosol. 4-amino-2-methyl-5-phosphomethylpyrimidine synthetase, encoded by 1085386.3.300_16.peg.
- Glycine + O2 → Hydrogen peroxide + Iminoglycine in the cytosol. Glycine oxidase (EC 1.4.3.19), encoded by 1085386.3.1265.peg. MetaNetX MNXR94114.
- 1-deoxy-D-xylulose 5-phosphate + Iminoglycine + Thiocarboxy-[ThiS protein] ⇌ 2-[(2R,5Z)-2-Carboxy-4-methylthiazol-5(2H)-ylidene]ethyl phosphate + 2 H2O + H+ + [ThiS protein] in the cytosol. Thiazole synthase, encoded by 1085386.3.1267.peg.
- Glycine + H2O + O2 → glyoxylate + Hydrogen peroxide + Ammonium in the cytosol. Glycine oxidase (EC 1.4.3.19, 1.4.3.3), encoded by KOY_RS05010 or WP_016113176.1.
- Adenylyl-[ThiS protein] + S-sulfanylcysteine-[IscS protein] + NADPH ⇌ AMP + HS-[IscS protein] + NADP+ + Thiocarboxy-[ThiS protein] in the cytosol. tRNA uracil 4-sulfurtransferase, encoded by 1085386.3.5242_21.peg.
- H2O + thiamine(1+) triphosphate(4-) → H+ + phosphate + Thiamine diphosphate in the cytosol. Thiamine-Triphosphatase (EC 3.6.1.28), encoded by WP_016114007.1. KEGG R00618; MetaNetX MNXR104825.
- ATP + L-cysteine + 1-deoxy-D-xylulose 5-phosphate + L-tyrosine → 4-Hydroxy-benzyl alcohol + 4-Methyl-5-(2-phosphoethyl)-thiazole + L-alanine + AMP + CO2 + H2O + H+ + Diphosphate in the cytosol. thiazole phosphate synthesis, encoded by unknown gene and KOY_RS05025 and (KOY_RS23130 or WP_033671518.1 or WP_033671530.1 or KOY_RS23295) and KOY_RS05020 and KOY_RS05015 and unknown gene. MetaNetX MNXR69971.
- ATP + Thiamin → AMP + H+ + Thiamine diphosphate in the cytosol. Thiamin Pyrophosphokinase (Ec 2.7.6.2), encoded by KOY_RS20470. KEGG R00619; MetaNetX MNXR104886.
- H2O + Thiamin → 4-Amino-5-hydroxymethyl-2-methylpyrimidine + 4-Methyl-5-(2-hydroxyethyl)-thiazole + H+ in the cytosol. thiaminase (EC 3.5.99.2), encoded by KOY_RS13050 or (WP_016116147.1 or KOY_RS21470). MetaNetX MNXR5106.
- 4-Methyl-5-(2-hydroxyethyl)-thiazole + ATP → 4-Methyl-5-(2-phosphoethyl)-thiazole + ADP + H+ in the cytosol. hydroxyethylthiazole kinase (EC 2.7.1.50), encoded by KOY_RS03545 or WP_016132339.1. MetaNetX MNXR2946.

Subsystem: Thiamine metabolism